Lactobacillus parabuchneri strain FAM23282 (Tjmoutinho/Lactobacillus): Alanine, aspartate and glutamate metabolism
Organism: Lentilactobacillus parabuchneri
13 reactions and 18 genes.
The model file names no subsystems; reactions are grouped by the subsystem or pathway that their identifiers have in BiGG, VMH, KEGG or MetaCyc, so a group may be only a fragment of its pathway.

reaction | equation | compartment | EC | gene rule | PMID
rxn00509_c: Succinate-semialdehyde:NADP+ oxidoreductase | H2O + NADP + 4-Oxobutanoate → NADPH + Succinate + 2 H+ | cytosol | 1.2.1.16, 1.2.1.79 | 152331_._25_._peg_._413 | -
rxn00345_c: N-Acetyl-L-aspartate amidohydrolase | H2O + N-Acetyl-L-aspartate ⇌ Acetate + L-Aspartate | cytosol | 3.5.1.15 | 152331_._25_._peg_._1890 | -
rxn00416_c: L-aspartate:L-glutamine amido-ligase (AMP-forming) | H2O + ATP + L-Aspartate + L-Glutamine → PPi + AMP + L-Glutamate + 2 H+ + L-Asparagine | cytosol | 6.3.5.4 | 152331_._25_._peg_._1934 or 152331_._25_._peg_._2451 | -
rxn00187_c: L-Glutamate:ammonia ligase (ADP-forming) | ATP + NH3 + L-Glutamate → ADP + Phosphate + L-Glutamine + H+ | cytosol | 6.3.1.2 | 152331_._25_._peg_._2005 | -
rxn00085_c: L-Glutamate:NADP+ oxidoreductase (transaminating) | NADP + 2 L-Glutamate ⇌ NADPH + 2-Oxoglutarate + L-Glutamine + H+ | cytosol | 1.4.1.13 | 152331_._25_._peg_._637 and 152331_._25_._peg_._638 | -
rxn00184_c: L-Glutamate:NADP+ oxidoreductase (deaminating) | H2O + NADP + L-Glutamate ⇌ NADPH + NH3 + 2-Oxoglutarate + H+ | cytosol | 1.4.1.3, 1.4.1.4 | 152331_._25_._peg_._606 | -
rxn00260_c: L-Aspartate:2-oxoglutarate aminotransferase | 2-Oxoglutarate + L-Aspartate ⇌ L-Glutamate + Oxaloacetate | cytosol | 2.6.1.1 | 152331_._25_._peg_._1198 or 152331_._25_._peg_._150 or 152331_._25_._peg_._2094 or 152331_._25_._peg_._440 or 152331_._25_._peg_._611 | -
rxn00342_c: L-Asparagine amidohydrolase | H2O + L-Asparagine → NH3 + L-Aspartate | cytosol | 3.5.1.1, 3.5.1.38 | 152331_._25_._peg_._1213 | -
rxn01434_c: L-Citrulline:L-aspartate ligase (AMP-forming) | ATP + L-Aspartate + Citrulline ⇌ PPi + AMP + 2 H+ + L-Argininosuccinate | cytosol | 6.3.4.5 | 152331_._25_._peg_._16 | -
rxn00802_c: 2-(Nomega-L-arginino)succinate arginine-lyase (fumarate-forming) | L-Argininosuccinate ⇌ L-Arginine + Fumarate | cytosol | 4.3.2.1 | 152331_._25_._peg_._15 | -
rxn00347_c: L-Aspartate ammonia-lyase | L-Aspartate ⇌ NH3 + Fumarate | cytosol | 3.5.1.38, 4.3.1.1 | 152331_._25_._peg_._2365 | -
rxn00508_c: Succinate-semialdehyde:NAD+ oxidoreductase | H2O + NAD + 4-Oxobutanoate → NADH + Succinate + 2 H+ | cytosol | 1.2.1.16, 1.2.1.24 | 152331_._25_._peg_._413 | -
rxn00113_c: Carbon-dioxide:ammonia ligase (ADP-forming,carbamate-phosphorylating) | H2O + 2 ATP + CO2 + NH3 ⇌ 2 ADP + Phosphate + 3 H+ + Carbamoylphosphate | cytosol | 6.3.4.16, 6.3.4.16- | 152331_._25_._peg_._1655 | -

Genes: 152331_._25_._peg_._413, 152331_._25_._peg_._1934, 152331_._25_._peg_._2451, 152331_._25_._peg_._15, 152331_._25_._peg_._1890, 152331_._25_._peg_._2005, 152331_._25_._peg_._1655, 152331_._25_._peg_._606, 152331_._25_._peg_._1198, 152331_._25_._peg_._150, 152331_._25_._peg_._2094, 152331_._25_._peg_._440, 152331_._25_._peg_._611, 152331_._25_._peg_._16, 152331_._25_._peg_._637, 152331_._25_._peg_._638, 152331_._25_._peg_._1213, 152331_._25_._peg_._2365